One subsystem of Gut microbiome atlas model msp_0324, a genome-scale metabolic model of Alistipes sp. cv1 (metagenomic species pangenome msp_0324): 18 reactions.
The model file names no subsystems; reactions are grouped by the subsystem or pathway that their identifiers have in BiGG, VMH, KEGG or MetaCyc, so a group may be only a fragment of its pathway.

1. L-Tyrosine:tRNA(Tyr) ligase (AMP-forming), EC 6.1.1.1
   ATP + H+ + L-Tyrosine + tRNA(Tyr) -> PPi + AMP + L-Tyrosyl-tRNA(Tyr)  (cytosol)

2. L-Alanine:tRNA(Ala) ligase (AMP-forming), EC 6.1.1.7
   ATP + L-Alanine + H+ + tRNA(Ala) -> PPi + AMP + L-Alanyl-tRNA  (cytosol)

3. L-Arginine:tRNA(Arg) ligase (AMP-forming), EC 6.1.1.19
   ATP + L-Arginine + H+ + tRNA(Arg) -> PPi + AMP + L-Arginyl-tRNA  (cytosol)

4. L-Asparagine:tRNA(Asn) ligase (AMP-forming), EC 6.1.1.22
   ATP + H+ + L-Asparagine + tRNA(Asn) -> PPi + AMP + Asn-tRNA(Asn)  (cytosol)

5. L-Cysteine:tRNA(Cys) ligase (AMP-forming), EC 6.1.1.16
   ATP + H+ + L-Cysteine + tRNA(Cys) -> PPi + AMP + L-Cysteinyl-tRNA(Cys)  (cytosol)

6. L-Glutamine:tRNA(Gln) ligase (AMP-forming), EC 6.1.1.18
   ATP + L-Glutamine + H+ + tRNA(Gln) -> PPi + AMP + Gln-tRNA(Gln)  (cytosol)

7. Glycine:tRNA(Gly) ligase (AMP-forming), EC 6.1.1.14
   ATP + Glycine + H+ + tRNA(Gly) -> PPi + AMP + Glycyl-tRNA(Gly)  (cytosol)

8. L-Histidine:tRNA(His) ligase (AMP-forming), EC 6.1.1.21
   ATP + H+ + L-Histidine + tRNA(His) -> PPi + AMP + L-Histidyl-tRNA(His)  (cytosol)

9. L-Isoleucine:tRNA(Ile) ligase (AMP-forming), EC 6.1.1.5
   ATP + H+ + L-Isoleucine + tRNA(Ile) -> PPi + AMP + L-Isoleucyl-tRNA(Ile)  (cytosol)

10. L-Leucine:tRNA(Leu) ligase (AMP-forming), EC 6.1.1.4
   ATP + H+ + L-Leucine + tRNA(Leu) -> PPi + AMP + L-Leucyl-tRNA  (cytosol)

11. L-Methionine:tRNAMet ligase (AMP-forming), EC 6.1.1.10
   ATP + L-Methionine + H+ + tRNA(Met) -> PPi + AMP + L-Methionyl-tRNA  (cytosol)

12. L-Phenylalanine:tRNA(Ala) ligase (AMP-forming), EC 6.1.1.20
   ATP + L-Phenylalanine + H+ + tRNA(Phe) -> PPi + AMP + L-Phenylalanyl-tRNA(Phe)  (cytosol)

13. L-Proline:tRNA(Pro) ligase (AMP-forming), EC 6.1.1.15
   ATP + H+ + L-Proline + tRNA(Pro) -> PPi + AMP + L-Prolyl-tRNA(Pro)  (cytosol)

14. L-Serine:tRNA(Ser) ligase (AMP-forming), EC 6.1.1.11
   ATP + L-Serine + tRNA(Ser) -> PPi + AMP + L-Seryl-tRNA(Ser)  (cytosol)

15. L-Threonine:tRNA(Thr) ligase (AMP-forming), EC 6.1.1.3
   ATP + L-Threonine + tRNA(Thr) -> PPi + AMP + L-Threonyl-tRNA(Thr)  (cytosol)

16. L-Tryptophan -tRNA(Trp) ligase (AMP-forming), EC 6.1.1.2
   ATP + L-Tryptophan + H+ + tRNA(Trp) -> PPi + AMP + L-Tryptophanyl-tRNA(Trp)  (cytosol)

17. L-Valine:tRNAVal ligase (AMP-forming), EC 6.1.1.9
   ATP + H+ + L-Valine + tRNA(Val) -> PPi + AMP + L-Valyl-tRNA(Val)  (cytosol)

18. L-Aspartate:tRNA(Asp) ligase (AMP-forming), EC 6.1.1.12, 6.1.1.23
   ATP + L-Aspartate + H+ + tRNA(Asp) -> PPi + AMP + L-Aspartyl-tRNA(Asp)  (cytosol)

Subsystem: Aminoacyl-tRNA biosynthesis